One subsystem of 2015_07_30_model (marichards/methanococcus), a genome-scale metabolic model of an organism or community that the file does not name: 6 reactions and 4 genes.

1. Acetyl-CoA:D-glucosamine-1-phosphate N-acetyltransferase, EC 2.3.1.157, 2.3.1.4
   D-Glucosamine1-phosphate + Acetyl-CoA → H + N-Acetyl-D-glucosamine1-phosphate + CoA  (cytosol)
   Genes: mmp1076 and mmp1076

2. UTP:N-acetyl-alpha-D-glucosamine-1-phosphate uridylyltransferase, EC 2.7.7.23
   N-Acetyl-D-glucosamine1-phosphate + UTP ⇌ PPi + UDP-N-acetylglucosamine  (cytosol)
   Genes: mmp1076 and mmp1076

3. UDP-N-acetylglucosamine-N-acetylmuramyl-(pentapeptide)pyrophosphoryl-undecaprenol N-acetylglucosamine transferase, EC 2.4.1.227
   UDP-N-acetylglucosamine + Undecaprenyl-diphospho-N-acetylmuramoyl-L-alanyl-D-glutamyl-meso-2-6-diaminopimeloyl-D-alanyl-D-alanine → UDP + Undecaprenyl-diphospho-N-acetylmuramoyl-N-acetylglucosamine-L-ala-D-glu-meso-2-6-diaminopimeloyl-D-ala-D-ala  (cytosol)
   Genes: mmp0403

4. Undecaprenyl-diphospho-N-acetylmuramoyl-(N-acetylglucosamine)-, EC 6.3.1.2
   ATP + NH3 + Undecaprenyl-diphospho-N-acetylmuramoyl-N-acetylglucosamine-L-ala-D-glu-meso-2-6-diaminopimeloyl-D-ala-D-ala → H + Phosphate + ADP + Undecaprenyl-diphospho-N-acetylmuramoyl-N-acetylglucosamine-L-alanyl-D-glutaminyl-meso-2_6-diaminopimeloyl-D-alanyl-D-alanine  (cytosol)
   Genes: mmp1206

5. Undecaprenyl-diphospho-N-acetylmuramoyl-(N-acetylglucosamine)-, EC 6.3.1.2
   ATP + NH3 + Undecaprenyl-diphospho-N-acetylmuramoyl-N-acetylglucosamine-L-alanyl-gamma-D-glutamyl-L-lysyl-D-alanyl-D-alanine → H + Phosphate + ADP + Undecaprenyl-diphospho-N-acetylmuramoyl-N-acetylglucosamine-L-alanyl-D-isoglutaminyl-L-lysyl-D-alanyl-D-alanine  (cytosol)
   Genes: mmp1206

6. UDPMurAc(oyl-L-Ala-D-gamma-Glu-L-Lys-D-Ala-D-Ala):undecaprenyl-, EC 2.7.8.13
   Undecaprenylphosphate + UDP-N-acetylmuramoyl-L-alanyl-D-glutamyl-6-carboxy-L-lysyl-D-alanyl-_D-alanine → UMP + Undecaprenyl-diphospho-N-acetylmuramoyl-L-alanyl-D-glutamyl-meso-2-6-diaminopimeloyl-D-alanyl-D-alanine  (cytosol)
   Genes: mmp1423

Subsystem: Peptidoglycan Biosynthesis